Path2Models BMID000000140313: Ubiquinone and other terpenoid-quinone biosynthesis
Organism: Streptomyces bingchenggensis (strain BCW-1)
21 reactions and 22 genes.
The model assigns no subsystems; reactions are grouped by the KEGG pathway of their KEGG reaction, so a group may be only a fragment of its pathway. Arrows are two-way because the pipeline did not curate directions.

- H(+) + S-adenosyl-L-homocysteine + 2-Polyprenyl-6-methoxyphenol ⇌ S-adenosyl-L-methionine + 2-Polyprenyl-6-hydroxyphenol in the intracellular. S-adenosyl-L-methionine:3-polyprenylcatechol 1-O-methyltransferase (EC 2.1.1.222), encoded by SBI_00216 or SBI_09094.
- H(+) + 2-methoxy-6-(all-trans-octaprenyl)phenol + S-adenosyl-L-homocysteine ⇌ S-adenosyl-L-methionine + 3-(all-trans-octaprenyl)benzene-1,2-diol in the intracellular. S-adenosyl-L-methionine:3-(all-trans-octaprenyl)benzene-1,2-diol 2-O-methyltransferase (EC 2.1.1.222, 2.1.1.64), encoded by SBI_00216 or SBI_09094 or MetaCyc_GHKA_81_MONOMER or MetaCyc_GHKA_901_MONOMER or MetaCyc_GHKA_7653_MONOMER.
- 3-(all-trans-octaprenyl)benzene-1,2-diol + H2O + NADP(+) ⇌ H(+) + 2-octaprenylphenol + dioxygen + NADPH in the intracellular. R04987 (EC 1.14.13.-), no gene assigned.
- H(+) + 4-hydroxy-3-octaprenylbenzoate ⇌ CO(2) + 2-octaprenylphenol in the intracellular. 3-octaprenyl-4-hydroxybenzoate carboxy-lyase (EC 4.1.1.-), encoded by SBI_06072 or SBI_06074 or MetaCyc_GHKA_6131_MONOMER.
- H(+) + 4-Hydroxy-3-polyprenylbenzoate ⇌ CO(2) + 2-Polyprenylphenol in the intracellular. 4-hydroxy-3-polyprenylbenzoate carboxy-lyase (EC 4.1.1.-), encoded by SBI_06072 or SBI_06074.
- CO(2) + homogentisate ⇌ 3-(4-hydroxyphenyl)pyruvate + dioxygen in the intracellular. 4-Hydroxyphenylpyruvate:oxygen oxidoreductase (hydroxylating,decarboxylating) (EC 1.13.11.27), encoded by SBI_06653 or MetaCyc_GHKA_1127_MONOMER or MetaCyc_GHKA_6717_MONOMER.
- 2-oxoglutarate + L-tyrosine zwitterion ⇌ 3-(4-hydroxyphenyl)pyruvate + L-glutamate in the intracellular. L-tyrosine:2-oxoglutarate aminotransferase (EC 2.6.1.1, 2.6.1.5, 2.6.1.57, 2.6.1.9), encoded by SBI_05317 or SBI_07908 or SBI_08138.
- 1,4-dihydroxy-2-naphthoate + all-trans-Octaprenyl diphosphate ⇌ diphosphate(3-) + CO(2) + 2-Demethylmenaquinone in the intracellular. all-trans-polyprenyl diphosphate:1,4-dihydroxy-2-naphthoate polyprenyltransferase (EC 2.5.1.74), encoded by SBI_00217.
- H(+) + S-adenosyl-L-homocysteine + Menaquinone ⇌ S-adenosyl-L-methionine + 2-Demethylmenaquinone in the intracellular. S-adenosyl-L-methione:demethylmenaquinone methyltransferase (EC 2.1.1.163), encoded by SBI_06094.
- S-adenosyl-L-homocysteine + Ubiquinone ⇌ S-adenosyl-L-methionine + 2-Polyprenyl-3-methyl-5-hydroxy-6-methoxy-1,4-benzoquinone in the intracellular. R08781 (EC 2.1.1.114, 2.1.1.64), encoded by SBI_00216 or SBI_09094.
- H(+) + S-adenosyl-L-homocysteine + Ubiquinone-8 ⇌ S-adenosyl-L-methionine + 5-hydroxy-6-methoxy-3-methyl-2-octaprenyl-1,4-benzoquinone in the intracellular. R05614 (EC 2.1.1.64), encoded by SBI_00216 or SBI_09094.
- H(+) + Phylloquinone + S-adenosyl-L-homocysteine ⇌ S-adenosyl-L-methionine + demethylphylloquinone in the intracellular. R06859 (EC 2.1.1.163), encoded by SBI_06094.
- 1,4-dihydroxy-2-naphthoate + Phytyl diphosphate ⇌ diphosphate(3-) + CO(2) + demethylphylloquinone in the intracellular. R06858 (EC 2.5.1.-), encoded by SBI_00217.
- H(+) + diphosphate(3-) + 4-Hydroxy-3-polyprenylbenzoate ⇌ 4-hydroxybenzoate + all-trans-Polyprenyl diphosphate in the intracellular. Polyisopentenylpyrolinate:4-hydroxybenzoate nonaprenyltransferase (EC 2.5.1.-, 2.5.1.39), encoded by SBI_02997 or SBI_06073 or SBI_09735.
- 4-hydroxybenzoate + all-trans-Octaprenyl diphosphate ⇌ diphosphate(3-) + 4-hydroxy-3-octaprenylbenzoate in the intracellular. all-trans-octaprenyl-diphosphate:4-hydroxybenzoate 3-octaprenyltransferase (EC 2.5.1.-, 2.5.1.39), encoded by SBI_02997 or SBI_06073 or SBI_09735 or MetaCyc_GHKA_9817_MONOMER.
- diphosphate(3-) + AMP + 4-coumaroyl-CoA ⇌ CoA + ATP + trans-4-coumarate in the intracellular. 4-Coumarate:CoA ligase (AMP-forming) (EC 6.2.1.12), encoded by MetaCyc_GHKA_4900_MONOMER.
- S-adenosyl-L-homocysteine + 2-Polyprenyl-3-methyl-6-methoxy-1,4-benzoquinone ⇌ S-adenosyl-L-methionine + 2-Polyprenyl-6-methoxy-1,4-benzoquinone in the intracellular. R08774 (EC 2.1.1.201), encoded by SBI_06094.
- H(+) + S-adenosyl-L-homocysteine + 2-Octaprenyl-3-methyl-6-methoxy-1,4-benzoquinone ⇌ S-adenosyl-L-methionine + 6-methoxy-2-octaprenyl-1,4-benzoquinone in the intracellular. methyltransferase (EC 2.1.1.163, 2.1.1.201), encoded by SBI_06094.
- H(+) + NADH(2-) + Menaquinone ⇌ NAD(+) + Menaquinol in the intracellular. NADH:menaquinone oxidoreductase (EC 1.6.5.2), encoded by SBI_06849.
- H(+) + NADH(2-) + Phylloquinone ⇌ phyllohydroquinone + NAD(+) in the intracellular. NADH:phylloquinone oxidoreductase (EC 1.6.5.2), encoded by SBI_06849.
- chorismate(2-) ⇌ isochorismate(2-) in the intracellular. chorismate hydroxymutase (EC 5.4.4.2, 5.4.99.6), no gene assigned.

Genes: SBI_00216, SBI_09094, MetaCyc_GHKA_81_MONOMER, MetaCyc_GHKA_901_MONOMER, MetaCyc_GHKA_7653_MONOMER, SBI_06072, SBI_06074, MetaCyc_GHKA_6131_MONOMER, SBI_06653, MetaCyc_GHKA_1127_MONOMER, MetaCyc_GHKA_6717_MONOMER, SBI_02997, SBI_06073, SBI_09735, MetaCyc_GHKA_9817_MONOMER, SBI_06094, SBI_00217, SBI_06849, SBI_05317, SBI_07908, SBI_08138, MetaCyc_GHKA_4900_MONOMER